Path2Models BMID000000141804: Fatty acid elongation
Organism: Sulfurimonas autotrophica (strain ATCC BAA-671 / DSM 16294 / JCM 11897 / OK10)
1 reaction and 1 gene.
The model assigns no subsystems; reactions are grouped by the KEGG pathway of their KEGG reaction, so a group may be only a fragment of its pathway. Arrows are two-way because the pipeline did not curate directions.

1. Palmitoyl-CoA hydrolase (MNXR1988_i), EC 3.1.2.2, 3.1.2.22
   H2O + palmitoyl-CoA ⇌ H(+) + palmitate + CoA  (intracellular)
   Genes: Saut_1071